Arginine and proline metabolism in Gardnerella vaginalis
Subsystem of 2702.483 (emmamglass/bacterialvaginosis_interactions), a genome-scale metabolic model of Gardnerella vaginalis. It holds 10 reactions and 7 genes.
The model file names no subsystems; reactions are grouped by the subsystem or pathway that their identifiers have in BiGG, VMH, KEGG or MetaCyc, so a group may be only a fragment of its pathway.
Gene identifiers with a prefix, such as gvg:HMPREF0421_20864, appear to be sequence matches in KEGG and can belong to other species.

1. Glutamate-5-Semialdehyde Dehydrogenase, Glyoxysome (rxn34567_c), EC 1.2.1.41
   NADPH + L-Glutamyl 5-phosphate + H+ -> NADP + L-Glutamate5-semialdehyde + Phosphate  (cytosol)
   Genes: gvg:HMPREF0421_20864

2. 4-Guanidinobutanamide amidohydrolase (rxn38142_c), EC 3.5.1.4
   4-Guanidinobutanamide + H2O -> 4-Guanidinobutanoate + NH3  (cytosol)
   Genes: lagg:B0E33_10030

3. Proline Racemase (rxn00933_c), EC 5.1.1.4
   L-Proline -> D-Proline  (cytosol)
   Genes: hdi:HDIA_0807

4. 1-pyrroline-5-carboxylate reductase (rxn38909_c), EC 1.5.1.2
   NADP + L-Proline <-> 1-Pyrroline-5-carboxylate + NADPH + 2 H+  (cytosol)
   Genes: gvh:HMPREF9231_0861

5. 1-pyrroline-5-carboxylate reductase (rxn38910_c), EC 1.5.1.2
   NAD + L-Proline <-> NADH + 2 H+ + 1-Pyrroline-5-carboxylate  (cytosol)
   Genes: gvh:HMPREF9231_0861

6. HPROa (rxn30397_c), EC 1.5.1.2
   trans-4-Hydroxy-L-proline + NAD <-> 3-Hydroxy-L-1-pyrroline-5-carboxylate + NADH + 2 H+  (cytosol)
   Genes: gvh:HMPREF9231_0861

7. L-hydroxyproline dehydrogenase (NADP) (rxn30398_c), EC 1.5.1.2
   NADP + trans-4-Hydroxy-L-proline <-> NADPH + 2 H+ + 3-Hydroxy-L-1-pyrroline-5-carboxylate  (cytosol)
   Genes: gvh:HMPREF9231_0861

8. Amino-Acid N-Acetyltransferase (rxn33610_c), EC 2.3.1.1
   Acetyl-CoA + L-Glutamate -> N-Acetyl-L-glutamate + CoA + H+  (cytosol)
   Genes: cig:E7741_00380

9. rxn05124 (rxn05124_c), EC 1.4.3.-, 1.4.3.M3
   gamma-L-Glutamylputrescine + H2O + O2 -> gamma-glutamyl-gamma-butyraldehyde + H2O2 + NH3  (cytosol)
   Genes: bac:BamMC406_5161

10. Acetyl-Coa:Putrescine N-Acetyltransferase (rxn00855_c), EC 2.3.1.57
   Putrescine + Acetyl-CoA -> N-Acetylputrescine + CoA + H+  (cytosol)
   Genes: frf:LO80_03075

Genes: gvg:HMPREF0421_20864, lagg:B0E33_10030, hdi:HDIA_0807, gvh:HMPREF9231_0861, cig:E7741_00380, bac:BamMC406_5161, frf:LO80_03075